A KEGG organism pathway
Organism: Wolbachia endosymbiont of Drosophila santomea (Prokaryotes > Bacteria > Alphaproteobacteria > Wolbachia)
The steps and any description are KEGG's general ones. This genome's genes are matched to them by orthology.
Only part of this genome's gene assignments is listed here.

Reactions:
- N-Acetyl-L-glutamate => N-Acetyl-L-glutamate 5-phosphate. ATP + N-Acetyl-L-glutamate <=> ADP + N-Acetyl-L-glutamate 5-phosphate (R02649, EC 2.7.2.8). Catalysed by acetylglutamate kinase: argB (wSan_01780).
- N-Acetyl-L-glutamate 5-semialdehyde => N-Acetylornithine. N-Acetylornithine + 2-Oxoglutarate <=> N-Acetyl-L-glutamate 5-semialdehyde + L-Glutamate (R02283, EC 2.6.1.11). Catalysed by acetylornithine/N-succinyldiaminopimelate aminotransferase: argD1 (wSan_11210), argD2 (wSan_12060).
- Ammonia => L-Glutamine. ATP + L-Glutamate + Ammonia <=> ADP + Orthophosphate + L-Glutamine (R00253, EC 6.3.1.2). Catalysed by glutamine synthetase: glnA (wSan_12400).
- L-Glutamine => Carbamoyl phosphate. 2 ATP + L-Glutamine + HCO3- + H2O <=> 2 ADP + Orthophosphate + L-Glutamate + Carbamoyl phosphate (R00575, EC 6.3.5.5). Catalysed by carbamoyl-phosphate synthase large subunit: carB (wSan_12150); carbamoyl-phosphate synthase small subunit: carA (wSan_04320).
- L-Glutamate <=> Ammonia. L-Glutamate + NAD+ + H2O <=> 2-Oxoglutarate + Ammonia + NADH + H+ (R00243, EC 1.4.1.2). Catalysed by glutamate dehydrogenase: wSan_01970.
- L-Glutamine => Ammonia. L-Glutamine + H2O <=> L-Glutamate + Ammonia (R00256, EC 3.5.1.2, 6.3.5.5). Catalysed by carbamoyl-phosphate synthase large subunit: carB; carbamoyl-phosphate synthase small subunit: carA; phosphoribosylformylglycinamidine synthase subunit PurQ / glutaminase: wSan_07180.
- 2-Oxoglutarate => L-Glutamate. L-Aspartate + 2-Oxoglutarate <=> Oxaloacetate + L-Glutamate (R00355, EC 2.6.1.1). Catalysed by aspartate aminotransferase: aspC (wSan_07280).

This pathway is Arginine biosynthesis - Wolbachia endosymbiont of Drosophila santomea.
KEGG pathway wer00220
Class: Metabolism > Amino acid metabolism
